C_symbiosum (DriesClose/Validation-PaRMMoSaHN): purine nucleobases degradation I (anaerobic)
Organism: an organism or community that the file does not name
5 reactions and 9 genes.

reaction | equation | compartment | EC | gene rule | PMID
ATP:acetate phosphotransferase | ATP + Acetate <=> ADP + Acetylphosphate | cytosol | 2.7.2.1 | NOEMGP_01590 | -
hypoxanthine:NAD+ oxidoreductase | H2O + NAD + HYXN <=> H+ + NADH + XAN | cytosol | 1.17.1.4 | NOEMGP_00290 or NOEMGP_00735 or NOEMGP_00745 | -
5-Formiminotetrahydrofolate ammonia-lyase (cyclizing) | 2 H+ + 5-Formiminotetrahydrofolate => NH3 + 5-10-Methenyltetrahydrofolate | cytosol | 4.3.1.4 | NOEMGP_18215 | -
5,10-Methenyltetrahydrofolate 5-hydrolase(decyclizing) | H2O + 5-10-Methenyltetrahydrofolate <=> H+ + 10-Formyltetrahydrofolate | cytosol | 3.5.4.9 | NOEMGP_09010 or NOEMGP_10090 | -
acetyl-phosphate ammonia:thioredoxin disulfide oxidoreductase(glycine-forming) | Phosphate + H+ + Glycine + trdrd => H2O + NH3 + Acetylphosphate + trdox | cytosol | 1.21.4.2 | NOEMGP_16035 and NOEMGP_16060 | -

Genes: NOEMGP_01590, NOEMGP_09010, NOEMGP_10090, NOEMGP_00290, NOEMGP_00735, NOEMGP_00745, NOEMGP_18215, NOEMGP_16035, NOEMGP_16060